One subsystem of 997890.6 (emmamglass/PATHGENN), a genome-scale metabolic model of Bacteroides uniformis CL03T12C37: 14 reactions and 12 genes.
The model file names no subsystems; reactions are grouped by the subsystem or pathway that their identifiers have in BiGG, VMH, KEGG or MetaCyc, so a group may be only a fragment of its pathway.
Identifiers like elim:B2M23_17340 are KEGG genes, often of other species, which seem to stand in for this genome's matching genes.

1. Pyridoxine:oxygen oxidoreductase (deaminating), EC 1.1.3.12, 1.4.3.5
   Pyridoxol + O2 => Pyridoxal + H2O2  (cytosol)
   Genes: elim:B2M23_17340 or bun:Bun01g_23430 or elm:ELI_2115

2. PYRIDOXINE-4-DEHYDROGENASE-RXN, EC 1.1.1.65
   NADP + Pyridoxol <=> NADPH + H+ + Pyridoxal  (cytosol)
   Genes: bur:Bcep18194_B2855

3. Rxnbwi-11.D, EC 2.7.1.35
   ATP + Pyridoxal <=> ADP + Pyridoxal phosphate + H+  (cytosol)
   Genes: bun:Bun01g_19720

4. Pyridoxamine:oxygen oxidoreductase (deaminating), EC 1.4.3.5
   PM + H2O + O2 => NH3 + H2O2 + Pyridoxal  (cytosol)
   Genes: elim:B2M23_17340 or bun:Bun01g_23430 or elm:ELI_2115

5. NAD-dependent threonine 4-phosphate dehydrogenase, EC 1.1.1.262
   4-(Phosphonooxy)-threonine + NAD <=> 2-Amino-3-oxo-4-phosphonooxybutyrate + NADH + H+  (cytosol)
   Genes: rhj:HZY79_12550 or bis:DXK01_011550

6. rxn05116
   H+ + 2-Amino-3-oxo-4-phosphonooxybutyrate => 3-Amino-2-oxopropyl phosphate + CO2  (cytosol)
   Genes: rhj:HZY79_12550 or bis:DXK01_011550

7. pyridoxine 5'-phosphate synthase, EC 2.6.99.2
   3-Amino-2-oxopropyl phosphate + 1-deoxy-D-xylulose5-phosphate => 2 H2O + Phosphate + H+ + Pyridoxine phosphate  (cytosol)
   Genes: tav:G4V39_10210 or bun:Bun01g_00990

8. 1.4.3.5 (Plastidal)
   Pyridoxine phosphate + O2 => Pyridoxal phosphate + H2O2  (cytosol)
   Genes: elim:B2M23_17340 or bun:Bun01g_23430 or elm:ELI_2115

9. 2.7.1.35 (Plastidal), EC 2.7.1.-
   ATP + Pyridoxol <=> ADP + H+ + Pyridoxine phosphate  (cytosol)
   Genes: bun:Bun01g_19720

10. O-Phospho-4-hydroxy-L-threonine phospho-lyase (adding water), EC 4.2.3.1
   H2O + 4-(Phosphonooxy)-threonine => 4-Hydroxy-L-threonine + Phosphate  (cytosol)
   Genes: bun:Bun01g_13650

11. O-Phospho-4-hydroxy-L-threonine:2-oxoglutarate aminotransferase, EC 2.6.1.52
   4-(Phosphonooxy)-threonine + 2-Oxoglutarate <=> 2-Oxo-3-hydroxy-4-phosphobutanoate + L-Glutamate  (cytosol)
   Genes: bun:Bun01g_23690

12. 4-phospho-D-erythronate:NAD+ 2-oxidoreductase, EC 1.1.1.290
   4-Phosphoerythronate + NAD <=> 2-Oxo-3-hydroxy-4-phosphobutanoate + NADH + H+  (cytosol)
   Genes: bun:Bun01g_09740

13. 2.7.1.35 (Plastidal)
   ATP + PM <=> ADP + H+ + Pyridoxamine phosphate  (cytosol)
   Genes: bun:Bun01g_19720

14. 1.4.3.5 (Plastidal)
   Pyridoxamine phosphate + H2O + O2 => NH3 + Pyridoxal phosphate + H2O2  (cytosol)
   Genes: elim:B2M23_17340 or bun:Bun01g_23430 or elm:ELI_2115

Subsystem: Vitamin B6 metabolism